Bifidobacterium longum infantis ATCC 15697 (SysBioengLab/iLR578): Glyoxylate and dicarboxylate metabolism
Organism: Bifidobacterium longum subsp. infantis
8 reactions and 4 genes.

reaction | equation | compartment | EC | gene rule | PMID
Glycolaldehyde Dehydrogenase | glycolaldehyde + Water + Nicotinamide adenine dinucleotide → glycolate + 2 proton + Nicotinamide adenine dinucleotide - reduced | cytosol | 1.2.1.21 | - | -
Glycolate dehydrogenase (NAD) | glycolate + Nicotinamide adenine dinucleotide ⇌ glyoxylate + proton + Nicotinamide adenine dinucleotide - reduced | cytosol | 1.1.1.26 | - | -
glyoxalate carboligase | 2 glyoxylate + proton → 2-Hydroxy-3-oxopropanoate + carbon dioxide | cytosol | 4.1.1.47 | - | -
tartronate semialdehyde reductase | 2-Hydroxy-3-oxopropanoate + proton + Nicotinamide adenine dinucleotide - reduced ⇌ D-glycerate + Nicotinamide adenine dinucleotide | cytosol | 1.1.1.60 | - | -
Glyoxylate Oxidase | glyoxylate + Water + Nicotinamide adenine dinucleotide → 2 proton + Nicotinamide adenine dinucleotide - reduced + oxalate(2-) | cytosol | - | Blon_1961 | -
lacaldehyde reductase (S-propane-1,2-diol forming) | proton + (S)-lactaldehyde + Nicotinamide adenine dinucleotide - reduced ⇌ (S)-propane-1,2-diol + Nicotinamide adenine dinucleotide | cytosol | 1.1.1.77 | Blon_0540 | -
Phosphoglycolate Phosphatase | 2-phosphonatoglycolate(3-) + Water → glycolate + hydrogenphosphate | cytosol | 3.1.3.18 | Blon_1174 | -
lald_mglx | (S)-lactaldehyde + Nicotinamide adenine dinucleotide phosphate → proton + Nicotinamide adenine dinucleotide phosphate - reduced + Methylglyoxal | cytosol | - | Blon_0820 | -

Genes: Blon_1961, Blon_0540, Blon_1174, Blon_0820